AGORA2 Salmonella enterica subsp enterica serovar Newport str CVM N1543: Citric acid cycle
Organism: Salmonella enterica subsp enterica serovar Newport str CVM N1543
23 reactions and 40 genes.

reaction | equation | compartment | EC | gene rule | PMID
ACONTa: aconitase (half-reaction A, Citrate hydro-lyase) | Citrate <-> cis-Aconitate + H2O | cytosol | 4.2.1.3 | SEEN543_RS14015 or (SEEN543_RS22415 and (SEEN543_RS22415 or WP_000099475.1)) | -
ACONTb: aconitase (half-reaction B, Isocitrate hydro-lyase) | cis-Aconitate + H2O <-> Isocitrate | cytosol | 4.2.1.3 | SEEN543_RS14015 or ((SEEN543_RS22415 or WP_000099475.1) and SEEN543_RS22415) | -
ICDHxi: isocitrate dehydrogenase NAD irreversible | Isocitrate + NAD+ -> 2-Oxoglutarate + CO2 + NADH | cytosol | - | - | -
r0163c: 2-oxoglutarate dehydrogenase | 2-Oxoglutarate + H+ + Thiamine diphosphate -> 3-Carboxy-1-hydroxypropyl-ThPP + CO2 | cytosol | 1.2.4.2 | 858307.3.1752_13.peg or 858307.3.4145_11.peg or 858307.3.4146_12.peg | -
3CARLPDH: 3-Carboxy-1-hydroxypropyl-ThPP:lipoamide | 3-Carboxy-1-hydroxypropyl-ThPP + lipoamide <-> S-Succinyldihydrolipoamide + Thiamine diphosphate | cytosol | 1.2.4.2 | 858307.3.1752_13.peg or 858307.3.4145_11.peg or 858307.3.4146_12.peg | -
ICDHy: Isocitrate Dehydrogenase (NADP) | Isocitrate + NADP+ -> 2-Oxoglutarate + CO2 + NADPH | cytosol | 1.1.1.42 | 858307.3.2580_7.peg | -
ICL: Isocitrate lyase | Isocitrate -> glyoxylate + Succinate | cytosol | 4.1.3.1 | 858307.3.4085_41.peg | -
SUCD1i: succinate dehydrogenase | FAD + Succinate -> FADH2 + Fumarate | cytosol | - | - | -
FRD2: fumarate reductase | Fumarate + Menaquinol 8 -> Menaquinone 8 + Succinate | cytosol | 1.3.99.1 | 858307.3.160_26.peg or 858307.3.161_24.peg or 858307.3.163_22.peg | -
SUCDimq: succinate dehydrogenase (irreversible) (menaquinone8) | Menaquinone 8 + Succinate -> Fumarate + Menaquinol 8 | cytosol | - | 858307.3.4141_29.peg or 858307.3.4142_33.peg | -
FRD3: fumarate reductase | 2-Demethylmenaquinol 8 + Fumarate -> 2-Demethylmenaquinone 8 + Succinate | cytosol | 1.3.99.1 | 858307.3.160_26.peg or 858307.3.161_24.peg or 858307.3.163_22.peg | -
SUCDi: succinate dehydrogenase (irreversible) | Ubiquinone-8 + Succinate -> Fumarate + Ubiquinol-8 | cytosol | 1.3.5.2 | 858307.3.4141_29.peg or 858307.3.4142_33.peg | -
FRD7: fumarate reductase | Fumarate + Ubiquinol-8 -> Ubiquinone-8 + Succinate | cytosol | 1.3.99.1 | - | -
SUCOAS: succinyl-CoA synthetase (ADP-forming) | ATP + CoA + Succinate <-> ADP + phosphate + Succinyl-CoA | cytosol | 6.2.1.5 | 858307.3.4147_21.peg or 858307.3.4148_20.peg | -
r0556ci: succinyl-CoA:enzyme N6-(dihydrolipoyl)lysine S-succinyltransferase, irreversible | dihydrolipoamide + Succinyl-CoA -> S-Succinyldihydrolipoamide + CoA | cytosol | - | 858307.3.1752_13.peg or 858307.3.4145_11.peg or 858307.3.4146_12.peg | -
FUM: Fumarase | Fumarate + H2O <-> L-malate | cytosol | 4.2.1.2 | 858307.3.110_35.peg or 858307.3.147_36.peg or 858307.3.3244.peg or 858307.3.962_36.peg or 858307.3.963_34.peg | -
MDH: Malate Dehydrogenase | L-malate + NAD+ <-> H+ + NADH + Oxaloacetate | cytosol | 1.1.1.299, 1.1.1.37 | 858307.3.3514_38.peg or 858307.3.3706_38.peg | -
OAACLi: ITP oxaloacetate carboxy lyase adding ITP phosphoenolpyruvate forming, irreversible | ITP(3-) + Oxaloacetate -> CO2 + IDP(3-) + Phosphoenolpyruvate | cytosol | - | SEEN543_RS05425 | -
OAASr: Oxaloacetate synthase, reversible | Citrate + CoA + H+ <-> Acetyl-CoA + H2O + Oxaloacetate | cytosol | 2.3.3.1, 2.3.3.3, 4.1.3.7 | 858307.3.4140.peg | -
PPCK: phosphoenolpyruvate carboxykinase | ATP + Oxaloacetate -> ADP + CO2 + Phosphoenolpyruvate | cytosol | 4.1.1.49 | SEEN543_RS06600 | -
ME1: malic enzyme (NAD) | L-malate + NAD+ -> CO2 + NADH + Pyruvate | cytosol | 1.1.1.38 | SEEN543_RS21625 or WP_000450509.1 | -
CITL: Citrate Lyase | Citrate -> Acetate + Oxaloacetate | cytosol | 4.1.3.6 | (SEEN543_RS13465 or SEEN543_RS16485) or (SEEN543_RS13470 or SEEN543_RS16480) or (SEEN543_RS13460 or SEEN543_RS16490) | -
SUCD4: succinate dehyrdogenase | FADH2 + Ubiquinone-8 <-> FAD + Ubiquinol-8 | cytosol | 1.3.99.1 | ((SEEN543_RS11895 or SEEN543_RS17075) and (WP_000775561.1 or SEEN543_RS17070 or SEEN543_RS11900)) or SEEN543_RS17060 or SEEN543_RS17065 | -